Cardiolipin Biosynthesis CL(16:1(9Z)/18:0/20:5(5Z,8Z,11Z,14Z,17Z)/16:0) (SMP0284288)

Organism: Mus musculus
Category: Metabolite Pathway / Metabolic

Description
Cardiolipin (CL) is an important component of the inner mitochondrial membrane where it constitutes about 20% of the total lipid composition. It is essential for the optimal function of numerous enzymes that are involved in mitochondrial energy metabolism (Wikipedia). Cardiolipin biosynthesis occurs mainly in the mitochondria, but there also exists an alternative synthesis route for CDP-diacylglycerol that takes place in the endoplasmic reticulum. This second route may supplement this pathway. All membrane-localized enzymes are coloured dark green in the image. First, dihydroxyacetone phosphate (or glycerone phosphate) from glycolysis is used by the cytosolic enzyme glycerol-3-phosphate dehydrogenase [NAD(+)] to synthesize sn-glycerol 3-phosphate. Second, the mitochondrial outer membrane enzyme glycerol-3-phosphate acyltransferase esterifies an acyl-group to the sn-1 position of sn-glycerol 3-phosphate to form 1-acyl-sn-glycerol 3-phosphate (lysophosphatidic acid or LPA). Third, the enzyme 1-acyl-sn-glycerol-3-phosphate acyltransferase converts LPA into phosphatidic acid (PA or 1,2-diacyl-sn-glycerol 3-phosphate) by esterifying an acyl-group to the sn-2 position of the glycerol backbone. PA is then transferred to the inner mitochondrial membrane to continue cardiolipin synthesis. Fourth, magnesium-dependent phosphatidate cytidylyltransferase catalyzes the conversion of PA into CDP-diacylglycerol. Fifth, CDP-diacylglycerol--glycerol-3-phosphate 3-phosphatidyltransferase synthesizes phosphatidylglycerophosphate (PGP). Sixth, phosphatidylglycerophosphatase and protein-tyrosine phosphatase dephosphorylates PGP to form phosphatidylglycerol (PG). Last, cardiolipin synthase catalyzes the synthesis of cardiolipin by transferring a phosphatidyl group from a second CDP-diacylglycerol to PG. It requires a divalent metal cation cofactor.

Reactions among these elements
1. Dihydroxyacetone phosphate + NADH => Glycerol 3-phosphate + NAD; enzyme: Glycerol-3-phosphate dehydrogenase [NAD(+)], cytoplasmic (Gpd1)
2. LysoPA(16:1(9Z)/0:0) + Stearoyl-CoA => PA(16:1(9Z)/18:0) + Coenzyme A; enzyme: 1-Acyl-sn-glycerol-3-phosphate acyltransferase epsilon (Agpat5)
3. Cytidine triphosphate + PA(16:1(9Z)/18:0) => Pyrophosphate + CDP-DG(16:1(9Z)/18:0); enzyme: Phosphatidate cytidylyltransferase 2 (Cds2)
4. CDP-DG(16:1(9Z)/18:0) + Glycerol 3-phosphate => PGP(16:1(9Z)/18:0) + Cytidine monophosphate; enzyme: CDP-diacylglycerol--glycerol-3-phosphate 3-phosphatidyltransferase, mitochondrial (Pgs1)

Proteins
Glycerol-3-phosphate dehydrogenase [NAD(+)], cytoplasmic (Gpd1, P13707); Glycerol-3-phosphate dehydrogenase [NAD(+)], cytoplasmic (Gpd1, Q5DTS5); 1-Acyl-sn-glycerol-3-phosphate acyltransferase epsilon (Agpat5, Q9D1E8); 1-acyl-sn-glycerol-3-phosphate acyltransferase epsilon (Agpat5, Q8CGN6); Phosphatidate cytidylyltransferase 2 (Cds2, Q99L43); Phosphatidate cytidylyltransferase 2 (Cds2, Q6NSU1); CDP-diacylglycerol--glycerol-3-phosphate 3-phosphatidyltransferase, mitochondrial (Pgs1, Q8BHF7); CDP-diacylglycerol--glycerol-3-phosphate 3-phosphatidyltransferase, mitochondrial (Pgs1, Q8R4R7); Phosphatidylglycerophosphatase and protein-tyrosine phosphatase 1 (Ptpmt1, Q66GT5); Phosphatidylglycerophosphatase and protein-tyrosine phosphatase 1 (Ptpmt1, Q9D622); Glycerol-3-phosphate acyltransferase; Cardiolipin synthase

Genes in the diagram
Gpam, Crls1

Metabolites
CDP-DG(16:1(9Z)/18:0); Coenzyme A; Cytidine monophosphate; Cytidine triphosphate; Dihydroxyacetone phosphate; Glycerol 3-phosphate; Hydrogen Ion; LysoPA(16:1(9Z)/0:0); NAD; NADH; PA(16:1(9Z)/18:0); PG(16:0/16:0); PGP(16:1(9Z)/18:0); Phosphate; Pyrophosphate; Stearoyl-CoA; Water

References
PMID 3027100, PMID 3755721, PMID 3015943, PMID 1721057, PMID 16682971, PMID 16141072